One subsystem of SRR9220655.asm1 (Gibbons-Lab/2021_microbiome_course_data), a genome-scale metabolic model of an organism or community that the file does not name: 20 reactions and 27 genes.
The model file names no subsystems; reactions are grouped by the subsystem or pathway that their identifiers have in BiGG, VMH, KEGG or MetaCyc, so a group may be only a fragment of its pathway.

reaction | equation | compartment | EC | gene rule | PMID
AADb | Acetate + ATP <-> Acetyl-adenylate + Diphosphate | cytosol | - | k141_28_9 | -
AADa | Acetyl-adenylate + CoA <-> Acetyl-CoA + AMP | cytosol | - | k141_28_9 | -
Acetaldehyde dehydrogenase (acetylating) | Acetaldehyde + CoA + NAD+ <-> Acetyl-CoA + H+ + NADH | cytosol | 1.2.1.10 | k141_42_33 | -
Phosphotransacetylase | Acetyl-CoA + Phosphate <-> Acetyl phosphate + CoA | cytosol | 2.3.1.8 | k141_32_48 | -
Acetate kinase | Acetate + ATP <-> Acetyl phosphate + ADP | cytosol | 2.7.2.1, 2.7.2.15 | k141_19_3 | -
Succinyl-CoA:acetate CoA transferase | Acetate + Succinyl-CoA <-> Acetyl-CoA + Succinate | cytosol | 2.8.3.18 | - | -
2-alpha-Hydroxyethylthiamine diphosphate lipoamide | Hydroxy ethyl Thiamin diphosphate + Lipoamide <-> S-Acetyldihydrolipoamide + Thiamine diphosphate | cytosol | - | k141_50_48 or (k141_50_47 and k141_50_48) | -
Acetyl-CoA synthetase | Acetate + ATP + CoA -> Acetyl-CoA + AMP + Diphosphate | cytosol | 6.2.1.1 | k141_26_186 or k141_28_9 | -
Aldose reductase (acetol) | Acetol cytosol + H+ + NADPH -> (S)-Propane-1,2-diol + NADP+ | cytosol | - | k141_27_53 or k141_42_33 or k141_45_122 | -
L LACD | 2 Ferricytochrome c C42H52FeN8O6S2 + L-Lactate -> 2 Ferrocytochrome c C42H53FeN8O6S2 + Pyruvate | cytosol | - | k141_9_66 | -
D-lactate dehydrogenase | D-Lactate + NAD+ <-> H+ + NADH + Pyruvate | cytosol | 1.1.1.28 | k141_27_13 | -
Pyruvate formate lyase | CoA + Pyruvate -> Acetyl-CoA + Formate | cytosol | 2.3.1.54 | k141_27_131 or k141_27_132 or (k141_27_131 and k141_27_132) | -
Pyruvate flavodoxin oxidoreductase | CoA + Flavodoxin (oxidized) - obsolete + H+ + Pyruvate -> Acetyl-CoA + CO2 + Flavodoxin (reduced) - obsolete | cytosol | 1.2.7.-, 1.2.7.1 | k141_3_3 | -
Pyruvate oxidase | H+ + O2 + Phosphate + Pyruvate -> Acetyl phosphate + CO2 + Hydrogen peroxide | cytosol | - | k141_36_161 | -
Lactate racemase | L-Lactate <-> D-Lactate | cytosol | 5.1.2.1 | k141_34_13 | -
Sodium transport out via ABC system | ATP [cytosol] + H2O [cytosol] + Sodium [cytosol] -> ADP [cytosol] + H+ [cytosol] + Sodium [extracellular space] + Phosphate [cytosol] | several | 3.6.3.15, 3.6.3.7 | k141_9_79 or (k141_9_84 and k141_9_87 and k141_9_88 and k141_9_89 and k141_9_90) | -
Alcohol dehydrogenase  reverse rxn  acetaldehyde   ethanol | Acetaldehyde + H+ + NADH <-> Ethanol + NAD+ | cytosol | 1.1.1.1, 1.1.1.71 | k141_32_66 or k141_42_67 | -
Alcohol dehydrogenase (ethanol) | Ethanol + NAD+ <-> Acetaldehyde + H+ + NADH | cytosol | 1.1.1.1, 1.1.1.71 | k141_15_45 or k141_42_33 | -
MLG | Reduced glutathione + H+ + Methylglyoxal -> S-lactoyl-glutathione | cytosol | - | k141_9_92 | -
SLGH | H2O + S-lactoyl-glutathione -> Reduced glutathione + 2 H+ + D-Lactate | cytosol | - | k141_31_32 | -

Subsystem: Pyruvate metabolism